De Novo Triacylglycerol Biosynthesis TG(10:0/i-16:0/i-22:0) (SMP0105184, PW106225)

Organism: Rattus norvegicus
Category: Metabolic

Description:
A triglyceride (TG, triacylglycerol, TAG, or triacylglyceride) is an ester derived from glycerol and three fatty acids. Triglycerides are the main constituents of body fat in humans and other animals, as well as vegetable fat. They are also present in the blood to enable the bidirectional transference of adipose fat and blood glucose from the liver, and are a major component of human skin oils (Wikipedia). De novo biosynthesis of triglycerides is also known as the phosphatidic acid pathway, and it is mainly associated with the liver and adipose tissue. All membrane-localized enzymes are coloured dark green in the image. First, dihydroxyacetone phosphate (or glycerone phosphate) from glycolysis is used by the cytosolic enzyme glycerol-3-phosphate dehydrogenase [NAD(+)] to synthesize sn-glycerol 3-phosphate. Second, the mitochondrial outer membrane enzyme glycerol-3-phosphate acyltransferase esterifies an acyl-group to the sn-1 position of sn-glycerol 3-phosphate to form 1-acyl-sn-glycerol 3-phosphate (lysophosphatidic acid or LPA). The next three steps are localized to the endoplasmic reticulum membrane. The enzyme 1-acyl-sn-glycerol-3-phosphate acyltransferase converts LPA into phosphatidic acid (1,2-diacyl-sn-glycerol 3-phosphate) by esterifying an acyl-group to the sn-2 position of the glycerol backbone. Next, magnesium-dependent phosphatidate phosphatase catalyzes the conversion of phosphatidic acid into diacylglycerol. Last, the enzyme diacylglycerol O-acyltransferase synthesizes triacylglycerol from diacylglycerol and a fatty acyl-CoA.

Reactions:
1. NADH + Dihydroxyacetone phosphate + Hydrogen Ion => NAD + Glycerol 3-phosphate; catalyst: Glycerol-3-phosphate dehydrogenase [NAD(+)], cytoplasmic (Gpd1l)
2. Decanoyl-CoA + Glycerol 3-phosphate => Coenzyme A + LPA(10:0/0:0); catalyst: Glycerol-3-phosphate acyltransferase 2, mitochondrial (Gpat2)
3. Transport: LPA(10:0/0:0) [Mitochondrial Outer Membrane] => LPA(10:0/0:0) [Endoplasmic Reticulum Membrane]
4. Isohexadecanoyl-CoA + LPA(10:0/0:0) => Coenzyme A + PA(10:0/i-16:0); catalyst: 1-acylglycerol-3-phosphate O-acyltransferase 1
5. Water + PA(10:0/i-16:0) => DG(10:0/i-16:0/0:0) + Phosphate; catalyst: Lipin 2
6. DG(10:0/i-16:0/0:0) + Isodocosanoyl-CoA => Coenzyme A + TG(10:0/i-16:0/i-22:0); catalyst: Diacylglycerol O-acyltransferase (Dgat1)

Linked pathways:
Glycolysis via Dihydroxyacetone phosphate

Proteins:
Glycerol-3-phosphate dehydrogenase [NAD(+)] (Gpd1l, D3ZAP9); Glycerol-3-phosphate acyltransferase 2, mitochondrial (Gpat2, D3ZI76); 1-acylglycerol-3-phosphate O-acyltransferase 1; Lipin 2; Diacylglycerol O-acyltransferase 1 (Dgat1, Q9ERM3)

Metabolites:
Coenzyme A; DG(10:0/i-16:0/0:0); Decanoyl-CoA; Dihydroxyacetone phosphate; Glycerol 3-phosphate; Hydrogen Ion; Isodocosanoyl-CoA; Isohexadecanoyl-CoA; LPA(10:0/0:0); NAD; NADH; PA(10:0/i-16:0); Phosphate; TG(10:0/i-16:0/i-22:0); Water